Lactobacillus_casei_DSM_20011_=_JCM_1134_SEED_model (KayMug04/lcaseidsm20011-): Phenylalanine, tyrosine and tryptophan biosynthesis
Organism: Lacticaseibacillus casei DSM 20011 = JCM 1134 = ATCC 393
7 reactions and 9 genes.
The model file names no subsystems; reactions are grouped by the subsystem or pathway that their identifiers have in BiGG, VMH, KEGG or MetaCyc, so a group may be only a fragment of its pathway.

reaction | equation | compartment | EC | gene rule | PMID
rxn01740_c0: Shikimate NADP plus 3 oxidoreductase | NADP + Shikimate <=> NADPH + H+ + 3-Dehydroshikimate | cytosol_0 | 1.1.1.25, 1.1.1.282 | fig|1423732.4.peg.679 or fig|1423732.4.peg.681 | -
rxn01270_c0: L arogenate 2 oxoglutarate aminotransferase | Oxaloacetate + Pretyrosine <=> L-Aspartate + Prephenate | cytosol_0 | 2.6.1.57, 2.6.1.78 | fig|1423732.4.peg.332 or fig|1423732.4.peg.2172 | -
rxn00791_c0: N 5 Phospho D ribosylanthranilate pyrophosphate phosphoribosyl transferase | Anthranilate + PRPP => PPi + H+ + N-5-phosphoribosyl-anthranilate | cytosol_0 | 2.4.2.18 | fig|1423732.4.peg.992 | -
rxn02508_c0: N-(5-Phospho-beta-D-ribosyl)anthranilate ketol-isomerase | N-5-phosphoribosyl-anthranilate <=> 1-(2-carboxyphenylamino)-1-deoxyribulose 5-phosphate | cytosol_0 | 5.3.1.24 | fig|1423732.4.peg.994 | -
rxn02507_c0: 1 2 Carboxyphenylamino 1 deoxy D ribulose 5 phosphate carboxy lyasecyclizing | H+ + 1-(2-carboxyphenylamino)-1-deoxyribulose 5-phosphate => H2O + CO2 + Indoleglycerol phosphate | cytosol_0 | 4.1.1.48 | fig|1423732.4.peg.993 | -
rxn01682_c0: 1S 2R 1 C indol 3 ylglycerol 3 phosphate D glyceraldehyde 3 phosphate lyase | Indoleglycerol phosphate <=> Glyceraldehyde3-phosphate + indol | cytosol_0 | 4.1.2.8, 4.2.1.20 | (fig|1423732.4.peg.995) and (fig|1423732.4.peg.996) | -
rxn00474_c0: L serine hydro lyase adding indole L tryptophan forming | L-Serine + indol => H2O + L-Tryptophan | cytosol_0 | 4.2.1.122, 4.2.1.20 | (fig|1423732.4.peg.995) and (fig|1423732.4.peg.996) | -

Genes: fig|1423732.4.peg.995, fig|1423732.4.peg.996, fig|1423732.4.peg.679, fig|1423732.4.peg.681, fig|1423732.4.peg.332, fig|1423732.4.peg.2172, fig|1423732.4.peg.994, fig|1423732.4.peg.992, fig|1423732.4.peg.993